Plant polysaccharide degradation in Blautia nov ERR1022275
Subsystem of AGORA2 Blautia nov ERR1022275, a genome-scale metabolic model of Blautia nov ERR1022275, version 2.01. It holds 6 reactions and 8 genes.

1. arabinotriose arabinosidase (ARABASE3e), EC 3.2.1.55
   Arabinotriose + 2 Water → 3 L-arabinose  (extracellular space)
   Genes: ERR1022275.contigs.RAST.CDS.407
   MetaNetX MNXR80461

2. a-galactosidase (stachyose) (STYSGH), EC 3.2.1.22
   Water + Stachyose ⇌ D-Galactose + Raffinose  (cytosol)
   Genes: ERR1022275.contigs.RAST.CDS.1213 or ERR1022275.contigs.RAST.CDS.1211 or ERR1022275.contigs.RAST.CDS.3706 or ERR1022275.contigs.RAST.CDS.1751
   MetaNetX MNXR35877

3. Raffinose galactohydrolase (RAFGH), EC 3.2.1.22
   Water + Raffinose → D-Galactose + Sucrose  (cytosol)
   Genes: ERR1022275.contigs.RAST.CDS.1213 or ERR1022275.contigs.RAST.CDS.1751 or ERR1022275.contigs.RAST.CDS.3706 or ERR1022275.contigs.RAST.CDS.1211
   MetaNetX MNXR32322

4. sucrose hydrolyzing enzyme (SUCR), EC 3.2.1.26
   Water + Sucrose → D-Fructose + D-glucose  (cytosol)
   Genes: ERR1022275.contigs.RAST.CDS.996 or ERR1022275.contigs.RAST.CDS.3287
   MetaNetX MNXR93687

5. raffinose hydrolyzing enzyme (RAFH), EC 3.2.1.26
   Water + Raffinose → D-Fructose + Melibiose  (cytosol)
   Genes: ERR1022275.contigs.RAST.CDS.2928
   MetaNetX MNXR84097

6. a-galactosidase (melibiose) (GALS3), EC 3.2.1.22
   Water + Melibiose → D-Galactose + D-glucose  (cytosol)
   Genes: ERR1022275.contigs.RAST.CDS.1213 or ERR1022275.contigs.RAST.CDS.3706 or ERR1022275.contigs.RAST.CDS.1211 or ERR1022275.contigs.RAST.CDS.1751
   MetaNetX MNXR93706

Genes: ERR1022275.contigs.RAST.CDS.407, ERR1022275.contigs.RAST.CDS.1213, ERR1022275.contigs.RAST.CDS.3706, ERR1022275.contigs.RAST.CDS.1211, ERR1022275.contigs.RAST.CDS.1751, ERR1022275.contigs.RAST.CDS.2928, ERR1022275.contigs.RAST.CDS.996, ERR1022275.contigs.RAST.CDS.3287